Beta-alanine metabolism in Peptoniphilus nov ERR2221395
Subsystem of AGORA2 Peptoniphilus nov ERR2221395, a genome-scale metabolic model of Peptoniphilus nov ERR2221395, version 2.01. It holds 4 reactions and 2 genes.
Reactions are grouped by the subsystem they have in other AGORA2 strains.

1. Aminobutyraldehyde Dehydrogenase (ABUTD), EC 1.2.1.-, 1.2.1.19, 1.2.1.3
   4-Aminobutanal + Water + Nicotinamide adenine dinucleotide => 4-Aminobutanoate + 2 proton + Nicotinamide adenine dinucleotide - reduced  (cytoplasm)
   Genes: ERR2221395.contigs.RAST.CDS.501

2. 4-Aminobutyraldehyde:nad[c]+ oxidoreductase (ABUTR), EC 1.2.1.3
   4-Aminobutanal + Water + Nicotinamide adenine dinucleotide phosphate <=> 4-Aminobutanoate + 2 proton + Nicotinamide adenine dinucleotide phosphate - reduced  (cytoplasm)
   Genes: ERR2221395.contigs.RAST.CDS.501

3. Aspartate 1-Decarboxylase (ASP1DC), EC 4.1.1.11, 4.1.1.15
   L-aspartate + proton => beta-alanine + Carbon dioxide  (cytoplasm)
   Genes: ERR2221395.contigs.RAST.CDS.1727

4. Beta-Aminopropion Aldehyde:NAD+ Oxidoreductase (BAMPPALDOX)
   beta-Aminopropion aldehyde + Water + Nicotinamide adenine dinucleotide => beta-alanine + 2 proton + Nicotinamide adenine dinucleotide - reduced  (cytoplasm)
   Genes: ERR2221395.contigs.RAST.CDS.501